A KEGG organism pathway
Organism: Acinetobacter baumannii ACICU (Prokaryotes > Bacteria > other Gammaproteobacteria > Acinetobacter)
Derived from the reference map by orthology, which does not show that the pathway is active here.

Genes
* ACICU_00037: Peptidyl-prolyl cis-trans isomerase (rotamase) - cyclophilin family [K03767; EC 5.2.1.8]

Name of this pathway: Viral life cycle - HIV-1 - Acinetobacter baumannii ACICU
KEGG pathway abc03250
Class: Genetic Information Processing > Information processing in viruses
